Fatty acid synthesis in Streptococcus pneumoniae 2061376
Subsystem of AGORA2 Streptococcus pneumoniae 2061376, a genome-scale metabolic model of Streptococcus pneumoniae 2061376, version 2.01. It holds 92 reactions and 4 genes.

- 10-methyl-undecanoyl-ACP + H+ + Malonyl-[acyl-carrier protein] => 12-methyl-3-oxo-tridecanoyl-ACP + acyl carrier protein + CO2 in the cytosol. 10-methyl-undecanoyl-ACPmalonyl-[acyl-carrier-protein] C-acyltransferase (decarboxylating) (EC 2.3.1.41), encoded by (AMCSP01_RS05560 or AMCSP01_RS14155) and AMCSP01_RS05535. MetaNetX MNXR47572.
- 12-methyl-3-oxo-tridecanoyl-ACP + H+ + NADPH <=> 12-methyl-3-hydroxy-tridecanoyl-ACP + NADP+ in the cytosol. 12-methyl-3-oxo-tridecanoyl-ACPNADP+ oxidoreductase (EC 1.1.1.100), encoded by AMCSP01_RS05555. MetaNetX MNXR27700.
- 12-methyl-tridecanoyl-ACP + H+ + Malonyl-[acyl-carrier protein] => 14-methyl-3-oxo-pentadecanoyl-ACP + acyl carrier protein + CO2 in the cytosol. 12-methyl-tridecanoyl-ACPmalonyl-[acyl-carrier-protein] C-acyltransferase (decarboxylating) (EC 2.3.1.41), encoded by (AMCSP01_RS05560 or AMCSP01_RS14155) and AMCSP01_RS05535. MetaNetX MNXR47573.
- 14-methyl-3-oxo-pentadecanoyl-ACP + H+ + NADPH <=> 14-methyl-3-hydroxy-pentadecanoyl-ACP + NADP+ in the cytosol. 14-methyl-3-oxo-pentadecanoyl-ACPNADP+ oxidoreductase (EC 1.1.1.100), encoded by AMCSP01_RS05555. MetaNetX MNXR27704.
- 2-methylpropionyl-ACP,isobutyryl-ACP + H+ + Malonyl-[acyl-carrier protein] => 4-methyl-3-oxo-pentanoyl-ACP + acyl carrier protein + CO2 in the cytosol. 2-methylpropionyl-ACPmalonyl-[acyl-carrier-protein] C-acyltransferase (decarboxylating) (EC 2.3.1.41), encoded by (AMCSP01_RS14155 or AMCSP01_RS05560) and AMCSP01_RS05535. MetaNetX MNXR47568.
- 4-methyl-3-oxo-pentanoyl-ACP + H+ + NADPH <=> 4-methyl-3-hydroxy-pentanoyl-ACP + NADP+ in the cytosol. 4-methyl-3-oxo-pentanoyl-ACPNADP+ oxidoreductase (EC 1.1.1.100), encoded by AMCSP01_RS05555. MetaNetX MNXR27684.
- 3-methylbutanoyl-ACP,isovaleryl-ACP + H+ + Malonyl-[acyl-carrier protein] => 5-methyl-3-oxo-hexanoyl-ACP + acyl carrier protein + CO2 in the cytosol. 3-methylbutanoyl-ACPmalonyl-[acyl-carrier-protein] C-acyltransferase (decarboxylating) (EC 2.3.1.41), encoded by AMCSP01_RS05535 and (AMCSP01_RS05560 or AMCSP01_RS14155). MetaNetX MNXR47561.
- 5-methyl-3-oxo-hexanoyl-ACP + H+ + NADPH <=> 5-methyl-3-hydroxy-hexanoyl-ACP + NADP+ in the cytosol. 5-methyl-3-oxo-hexanoyl-ACPNADP+ oxidoreductase (EC 1.1.1.100), encoded by AMCSP01_RS05555. MetaNetX MNXR27659.
- 5-methyl-3-hydroxy-hexanoyl-ACP => 5-methyl-trans-hex-2-enoyl-ACP + H2O in the cytosol. 5-methyl-3-hydroxy-hexanoyl-ACP hydro-lyase (EC 4.2.1.59), no gene assigned. MetaNetX MNXR27660.
- 5-methyl-trans-hex-2-enoyl-ACP + H+ + NADPH => 5-methyl-hexanoyl-ACP + NADP+ in the cytosol. 5mthex2eACP[c][e]:nad[c]P+ oxidoreductase (A-specific) (EC 1.3.1.10), no gene assigned. MetaNetX MNXR27661.
- 5-methyl-hexanoyl-ACP + H+ + Malonyl-[acyl-carrier protein] => 7-methyl-3-oxo-octanoyl-ACP + acyl carrier protein + CO2 in the cytosol. 5-methyl-hexanoyl-ACPmalonyl-[acyl-carrier-protein] C-acyltransferase (decarboxylating) (EC 2.3.1.41), encoded by AMCSP01_RS05535 and (AMCSP01_RS14155 or AMCSP01_RS05560). MetaNetX MNXR47562.
- 7-methyl-3-oxo-octanoyl-ACP + H+ + NADPH <=> 7-methyl-3-hydroxy-octanoyl-ACP + NADP+ in the cytosol. 7-methyl-3-oxo-octanoyl-ACPNADP+ oxidoreductase (EC 1.1.1.100), encoded by AMCSP01_RS05555. MetaNetX MNXR27663.
- 7-methyl-3-hydroxy-octanoyl-ACP => 7-methyl-trans-oct-2-enoyl-ACP + H2O in the cytosol. 7-methyl-3-hydroxy-octanoyl-ACP hydro-lyase (EC 4.2.1.59), no gene assigned. MetaNetX MNXR27664.
- 7-methyl-trans-oct-2-enoyl-ACP + H+ + NADPH => 7-methyl-octanoyl-ACP + NADP+ in the cytosol. 7mtoct2eACP[c][e]:nad[c]P+ oxidoreductase (A-specific) (EC 1.3.1.10), no gene assigned. MetaNetX MNXR27665.
- 7-methyl-octanoyl-ACP + H+ + Malonyl-[acyl-carrier protein] => 9-methyl-3-oxo-decanoyl-ACP + acyl carrier protein + CO2 in the cytosol. 7-methyl-octanoyl-ACPmalonyl-[acyl-carrier-protein] C-acyltransferase (decarboxylating) (EC 2.3.1.41), encoded by (AMCSP01_RS14155 or AMCSP01_RS05560) and AMCSP01_RS05535. MetaNetX MNXR47563.
- 9-methyl-3-oxo-decanoyl-ACP + H+ + NADPH <=> 9-methyl-3-hydroxy-decanoyl-ACP + NADP+ in the cytosol. 9-methyl-3-oxo-decanoyl-ACPNADP+ oxidoreductase (EC 1.1.1.100), encoded by AMCSP01_RS05555. MetaNetX MNXR27667.
- 9-methyl-3-hydroxy-decanoyl-ACP => 9-methyl-trans-dec-2-enoyl-ACP + H2O in the cytosol. 9-methyl-3-hydroxy-decanoyl-ACP hydro-lyase (EC 4.2.1.59), no gene assigned. MetaNetX MNXR27668.
- 9-methyl-trans-dec-2-enoyl-ACP + H+ + NADH => 9-methyl-decanoyl-ACP + NAD+ in the cytosol. 9-methyl-trans-dec-2-enoyl-ACPNAD+ oxidoreductase (A-specific) (EC 1.3.1.9), no gene assigned. MetaNetX MNXR27715.
- 9-methyl-decanoyl-ACP + H+ + Malonyl-[acyl-carrier protein] => 11-methyl-3-oxo-dodecanoyl-ACP + acyl carrier protein + CO2 in the cytosol. 9-methyl-decanoyl-ACPmalonyl-[acyl-carrier-protein] C-acyltransferase (decarboxylating) (EC 2.3.1.41), encoded by AMCSP01_RS05535 and (AMCSP01_RS14155 or AMCSP01_RS05560). MetaNetX MNXR47564.
- 11-methyl-3-oxo-dodecanoyl-ACP + H+ + NADPH <=> 11-methyl-3-hydroxy-dodecanoyl-ACP + NADP+ in the cytosol. 11-methyl-3-oxo-dodecanoyl-ACPNADP+ oxidoreductase (EC 1.1.1.100), encoded by AMCSP01_RS05555. MetaNetX MNXR27671.
- 11-methyl-3-hydroxy-dodecanoyl-ACP => 11-methyl-trans-dodec-2-enoyl-ACP + H2O in the cytosol. 11-methyl-3-hydroxy-dodecanoyl-ACP hydro-lyase (EC 4.2.1.59), no gene assigned. MetaNetX MNXR27672.
- 11-methyl-trans-dodec-2-enoyl-ACP + H+ + NADH => 11-methyl-dodecanoyl-ACP + NAD+ in the cytosol. 11-methyl-trans-dodec-2-enoyl-ACPNAD+ oxidoreductase (A-specific) (EC 1.3.1.9), no gene assigned. MetaNetX MNXR27716.
- 11-methyl-dodecanoyl-ACP + H+ + Malonyl-[acyl-carrier protein] => 13-methyl-3-oxo-tetra-decanoyl-ACP + acyl carrier protein + CO2 in the cytosol. 11-methyl-dodecanoyl-ACPmalonyl-[acyl-carrier-protein] C-acyltransferase (decarboxylating) (EC 2.3.1.41), encoded by AMCSP01_RS05535 and (AMCSP01_RS05560 or AMCSP01_RS14155). MetaNetX MNXR47565.
- 13-methyl-3-oxo-tetra-decanoyl-ACP + H+ + NADPH <=> 13-methyl-3-hydroxy-tetra-decanoyl-ACP + NADP+ in the cytosol. 13-methyl-3-oxo-tetra-decanoyl-ACPNADP+ oxidoreductase (EC 1.1.1.100), encoded by AMCSP01_RS05555. MetaNetX MNXR27675.
- 13-methyl-3-hydroxy-tetra-decanoyl-ACP => 13-methyl-trans-tetra-dec-2-enoyl-ACP + H2O in the cytosol. 13-methyl-3-hydroxy-tetra-decanoyl-ACP hydro-lyase (EC 4.2.1.59), no gene assigned. MetaNetX MNXR27676.
- 13-methyl-trans-tetra-dec-2-enoyl-ACP + H+ + NADH => 13-methyl-tetra-decanoyl-ACP + NAD+ in the cytosol. 13-methyl-trans-tetra-dec-2-enoyl-ACPNAD+ oxidoreductase (A-specific) (EC 1.3.1.9), no gene assigned. MetaNetX MNXR27717.
- 13-methyl-tetra-decanoyl-ACP + H+ + Malonyl-[acyl-carrier protein] => 15-methyl-3-oxo-hexa-decanoyl-ACP + acyl carrier protein + CO2 in the cytosol. 13-methyl-tetra-decanoyl-ACPmalonyl-[acyl-carrier-protein] C-acyltransferase (decarboxylating) (EC 2.3.1.41), encoded by AMCSP01_RS05535 and (AMCSP01_RS05560 or AMCSP01_RS14155). MetaNetX MNXR47566.
- 15-methyl-3-oxo-hexa-decanoyl-ACP + H+ + NADPH <=> 15-methyl-3-hydroxy-hexa-decanoyl-ACP + NADP+ in the cytosol. 15-methyl-3-oxo-hexa-decanoyl-ACPNADP+ oxidoreductase (EC 1.1.1.100), encoded by AMCSP01_RS05555. MetaNetX MNXR27679.
- 15-methyl-3-hydroxy-hexa-decanoyl-ACP => 15-methyl-trans-hexa-dec-2-enoyl-ACP + H2O in the cytosol. 15-methyl-3-hydroxy-hexa-decanoyl-ACP hydro-lyase (EC 4.2.1.59), no gene assigned. MetaNetX MNXR27680.
- 15-methyl-trans-hexa-dec-2-enoyl-ACP + H+ + NADPH => 15-methyl-hexa-decanoyl-ACP + NADP+ in the cytosol. 15mtpalm2eACP[c][e]:nad[c]P+ oxidoreductase (A-specific) (EC 1.3.1.10), no gene assigned. MetaNetX MNXR27681.
- 2-methylbutanoyl-ACP,2-methylbutyryl-ACP + H+ + Malonyl-[acyl-carrier protein] => 4-methyl-3-oxo-hexanoyl-ACP + acyl carrier protein + CO2 in the cytosol. 4-methyl-3-oxo-hexanoyl-ACPmalonyl-[acyl-carrier-protein] C-acyltransferase (decarboxylating) (EC 2.3.1.41), encoded by (AMCSP01_RS14155 or AMCSP01_RS05560) and AMCSP01_RS05535. MetaNetX MNXR47554.
- 4-methyl-3-oxo-hexanoyl-ACP + H+ + NADPH <=> 4-methyl-3-hydroxy-hexanoyl-ACP + NADP+ in the cytosol. 4-methyl-3-oxo-hexanoyl-ACPNADP+ oxidoreductase (EC 1.1.1.100), encoded by AMCSP01_RS05555. MetaNetX MNXR27634.
- 4-methyl-3-hydroxy-hexanoyl-ACP => 4-methyl-trans-hex-2-enoyl-ACP + H2O in the cytosol. 4-methyl-3-hydroxy-hexanoyl-ACP hydro-lyase (EC 4.2.1.59), no gene assigned. MetaNetX MNXR27635.
- 4-methyl-trans-hex-2-enoyl-ACP + H+ + NADPH => 4-methyl-hexanoyl-ACP + NADP+ in the cytosol. 4mthex2eACP[c][e]:nad[c]P+ oxidoreductase (A-specific) (EC 1.3.1.10), no gene assigned. MetaNetX MNXR27636.
- 4-methyl-hexanoyl-ACP + H+ + Malonyl-[acyl-carrier protein] => 6-methyl-3-oxo-octanoyl-ACP + acyl carrier protein + CO2 in the cytosol. 4-methyl-hexanoyl-ACPmalonyl-[acyl-carrier-protein] C-acyltransferase (decarboxylating) (EC 2.3.1.41), encoded by (AMCSP01_RS14155 or AMCSP01_RS05560) and AMCSP01_RS05535. MetaNetX MNXR47555.
- 6-methyl-3-oxo-octanoyl-ACP + H+ + NADPH <=> 6-methyl-3-hydroxy-octanoyl-ACP + NADP+ in the cytosol. 6-methyl-3-oxo-octanoyl-ACPNADP+ oxidoreductase (EC 1.1.1.100), encoded by AMCSP01_RS05555. MetaNetX MNXR27638.
- 6-methyl-3-hydroxy-octanoyl-ACP => 6-methyl-trans-oct-2-enoyl-ACP + H2O in the cytosol. 6-methyl-3-hydroxy-octanoyl-ACP hydro-lyase (EC 4.2.1.59), no gene assigned. MetaNetX MNXR27639.
- 6-methyl-trans-oct-2-enoyl-ACP + H+ + NADH => 6-methyl-octanoyl-ACP + NAD+ in the cytosol. 6-methyl-trans-oct-2-enoyl-ACPNAD+ oxidoreductase (A-specific) (EC 1.3.1.9), no gene assigned. MetaNetX MNXR27708.
- 6-methyl-octanoyl-ACP + H+ + Malonyl-[acyl-carrier protein] => 8-methyl-3-oxo-decanoyl-ACP + acyl carrier protein + CO2 in the cytosol. 6-methyl-octanoyl-ACPmalonyl-[acyl-carrier-protein] C-acyltransferase (decarboxylating) (EC 2.3.1.41), encoded by AMCSP01_RS05535 and (AMCSP01_RS05560 or AMCSP01_RS14155). MetaNetX MNXR47556.
- 8-methyl-3-oxo-decanoyl-ACP + H+ + NADPH <=> 8-methyl-3-hydroxy-decanoyl-ACP + NADP+ in the cytosol. 8-methyl-3-oxo-decanoyl-ACPNADP+ oxidoreductase (EC 1.1.1.100), encoded by AMCSP01_RS05555. MetaNetX MNXR27642.
- 8-methyl-3-hydroxy-decanoyl-ACP => 8-methyl-trans-dec-2-enoyl-ACP + H2O in the cytosol. 8-methyl-3-hydroxy-decanoyl-ACP hydro-lyase (EC 4.2.1.59), no gene assigned. MetaNetX MNXR27643.
- 8-methyl-trans-dec-2-enoyl-ACP + H+ + NADH => 8-methyl-decanoyl-ACP + NAD+ in the cytosol. 8-methyl-trans-dec-2-enoyl-ACPNAD+ oxidoreductase (A-specific) (EC 1.3.1.9), no gene assigned. MetaNetX MNXR27709.
- 8-methyl-decanoyl-ACP + H+ + Malonyl-[acyl-carrier protein] => 10-methyl-3-oxo-dodecanoyl-ACP + acyl carrier protein + CO2 in the cytosol. 8-methyl-decanoyl-ACPmalonyl-[acyl-carrier-protein] C-acyltransferase (decarboxylating) (EC 2.3.1.41), encoded by (AMCSP01_RS14155 or AMCSP01_RS05560) and AMCSP01_RS05535. MetaNetX MNXR47557.
- 10-methyl-3-oxo-dodecanoyl-ACP + H+ + NADPH <=> 10-methyl-3-hydroxy-dodecanoyl-ACP + NADP+ in the cytosol. 10-methyl-3-oxo-dodecanoyl-ACPNADP+ oxidoreductase (EC 1.1.1.100), encoded by AMCSP01_RS05555. MetaNetX MNXR27646.
- 10-methyl-3-hydroxy-dodecanoyl-ACP => 10-methyl-trans-dodec-2-enoyl-ACP + H2O in the cytosol. 10-methyl-3-hydroxy-dodecanoyl-ACP hydro-lyase (EC 4.2.1.59), no gene assigned. MetaNetX MNXR27647.
- 10-methyl-trans-dodec-2-enoyl-ACP + H+ + NADPH => 10-methyl-dodecanoyl-ACP + NADP+ in the cytosol. 10mtddec2eACP[c][e]:nad[c]P+ oxidoreductase (A-specific) (EC 1.3.1.10), no gene assigned. MetaNetX MNXR27648.
- 10-methyl-dodecanoyl-ACP + H+ + Malonyl-[acyl-carrier protein] => 12-methyl-3-oxo-tetra-decanoyl-ACP + acyl carrier protein + CO2 in the cytosol. 10-methyl-dodecanoyl-ACPmalonyl-[acyl-carrier-protein] C-acyltransferase (decarboxylating) (EC 2.3.1.41), encoded by (AMCSP01_RS14155 or AMCSP01_RS05560) and AMCSP01_RS05535. MetaNetX MNXR47558.
- 12-methyl-3-oxo-tetra-decanoyl-ACP + H+ + NADPH <=> 12-methyl-3-hydroxy-tetra-decanoyl-ACP + NADP+ in the cytosol. 12-methyl-3-oxo-tetra-decanoyl-ACPNADP+ oxidoreductase (EC 1.1.1.100), encoded by AMCSP01_RS05555. MetaNetX MNXR27650.
- 12-methyl-3-hydroxy-tetra-decanoyl-ACP => 12-methyl-trans-tetra-dec-2-enoyl-ACP + H2O in the cytosol. 12-methyl-3-hydroxy-tetra-decanoyl-ACP hydro-lyase (EC 4.2.1.59), no gene assigned. MetaNetX MNXR27651.
- 12-methyl-trans-tetra-dec-2-enoyl-ACP + H+ + NADH => 12-methyl-tetra-decanoyl-ACP + NAD+ in the cytosol. 12-methyl-trans-tetra-dec-2-enoyl-ACPNAD+ oxidoreductase (A-specific) (EC 1.3.1.9), no gene assigned. MetaNetX MNXR27711.
- 12-methyl-tetra-decanoyl-ACP + H+ + Malonyl-[acyl-carrier protein] => 14-methyl-3-oxo-hexa-decanoyl-ACP + acyl carrier protein + CO2 in the cytosol. 12-methyl-tetra-decanoyl-ACPmalonyl-[acyl-carrier-protein] C-acyltransferase (decarboxylating) (EC 2.3.1.41), encoded by AMCSP01_RS05535 and (AMCSP01_RS05560 or AMCSP01_RS14155). MetaNetX MNXR47559.
- 14-methyl-3-oxo-hexa-decanoyl-ACP + H+ + NADPH <=> 14-methyl-3-hydroxy-hexa-decanoyl-ACP + NADP+ in the cytosol. 14-methyl-3-oxo-hexa-decanoyl-ACPNADP+ oxidoreductase (EC 1.1.1.100), encoded by AMCSP01_RS05555. MetaNetX MNXR27654.
- 14-methyl-3-hydroxy-hexa-decanoyl-ACP => 14-methyl-trans-hexa-dec-2-enoyl-ACP + H2O in the cytosol. 14-methyl-3-hydroxy-hexa-decanoyl-ACP hydro-lyase (EC 4.2.1.59), no gene assigned. MetaNetX MNXR27655.
- 14-methyl-trans-hexa-dec-2-enoyl-ACP + H+ + NADPH => 14-methyl-hexa-decanoyl-ACP + NADP+ in the cytosol. 14mtpalm2eACP[c][e]:nad[c]P+ oxidoreductase (A-specific) (EC 1.3.1.10), no gene assigned. MetaNetX MNXR27656.
- 4-methyl-pentanoyl-ACP + H+ + Malonyl-[acyl-carrier protein] => 6-methyl-3-oxo-heptanoyl-ACP + acyl carrier protein + CO2 in the cytosol. 4-methyl-pentanoyl-ACPmalonyl-[acyl-carrier-protein] C-acyltransferase (decarboxylating) (EC 2.3.1.41), encoded by (AMCSP01_RS14155 or AMCSP01_RS05560) and AMCSP01_RS05535. MetaNetX MNXR47569.
- 6-methyl-3-oxo-heptanoyl-ACP + H+ + NADPH <=> 6-methyl-3-hydroxy-heptanoyl-ACP + NADP+ in the cytosol. 6-methyl-3-oxo-heptanoyl-ACPNADP+ oxidoreductase (EC 1.1.1.100), encoded by AMCSP01_RS05555. MetaNetX MNXR27688.
- 6-methyl-heptanoyl-ACP + H+ + Malonyl-[acyl-carrier protein] => 8-methyl-3-oxo-nonanoyl-ACP + acyl carrier protein + CO2 in the cytosol. 6-methyl-heptanoyl-ACPmalonyl-[acyl-carrier-protein] C-acyltransferase (decarboxylating) (EC 2.3.1.41), encoded by AMCSP01_RS05535 and (AMCSP01_RS14155 or AMCSP01_RS05560). MetaNetX MNXR47570.
- 8-methyl-3-oxo-nonanoyl-ACP + H+ + NADPH <=> 8-methyl-3-hydroxy-nonanoyl-ACP + NADP+ in the cytosol. 8-methyl-3-oxo-nonanoyl-ACPNADP+ oxidoreductase (EC 1.1.1.100), encoded by AMCSP01_RS05555. MetaNetX MNXR27692.
- 8-methyl-nonanoyl-ACP + H+ + Malonyl-[acyl-carrier protein] => 10-methyl-3-oxo-undecanoyl-ACP + acyl carrier protein + CO2 in the cytosol. 8-methyl-nonanoyl-ACPmalonyl-[acyl-carrier-protein] C-acyltransferase (decarboxylating) (EC 2.3.1.41), encoded by AMCSP01_RS05535 and (AMCSP01_RS14155 or AMCSP01_RS05560). MetaNetX MNXR47571.
- 10-methyl-3-oxo-undecanoyl-ACP + H+ + NADPH <=> 10-methyl-3-hydroxy-undecanoyl-ACP + NADP+ in the cytosol. 10-methyl-3-oxo-undecanoyl-ACPNADP+ oxidoreductase (EC 1.1.1.100), encoded by AMCSP01_RS05555. MetaNetX MNXR27696.
- Acetyl-ACP + H+ + Malonyl-[acyl-carrier protein] => acyl carrier protein + Acetoacetyl-ACP + CO2 in the cytosol. beta-ketoacyl-ACP synthase (EC 2.3.1.41), encoded by AMCSP01_RS05535 and (AMCSP01_RS14155 or AMCSP01_RS05560). MetaNetX MNXR83172.
- Acetoacetyl-ACP + H+ + NADPH <=> (3R)-3-Hydroxyacyl-[acyl-carrier protein] + NADP+ in the cytosol. 3-oxoacyl-[acyl-carrier-protein] reductase (n-C4:0) (EC 1.1.1.100), encoded by AMCSP01_RS05555. MetaNetX MNXR74285.
- (3R)-3-Hydroxyacyl-[acyl-carrier protein] => But-2-enoyl-[acyl-carrier protein] + H2O in the cytosol. 3-hydroxyacyl-[acyl-carrier-protein] dehydratase (n-C4:0) (EC 4.2.1.59), no gene assigned. MetaNetX MNXR71008.
- But-2-enoyl-[acyl-carrier protein] + H+ + NADH => Butyryl-ACP (n-C4:0ACP) + NAD+ in the cytosol. enoyl-[acyl-carrier-protein] reductase (NADH) (n-C4:0) (EC 1.3.1.9), no gene assigned.
- Butyryl-ACP (n-C4:0ACP) + H+ + Malonyl-[acyl-carrier protein] => 3-Oxohexanoyl-[acyl-carrier protein] + acyl carrier protein + CO2 in the cytosol. 3-oxoacyl-[acyl-carrier-protein] synthase (n-C6:0) (EC 2.3.1.41), encoded by (AMCSP01_RS14155 or AMCSP01_RS05560) and AMCSP01_RS05535. MetaNetX MNXR81385.
- 3-Oxohexanoyl-[acyl-carrier protein] + H+ + NADPH <=> (R)-3-Hydroxyhexanoyl-[acyl-carrier protein] + NADP+ in the cytosol. 3-oxoacyl-[acyl-carrier-protein] reductase (n-C6:0) (EC 1.1.1.100), encoded by AMCSP01_RS05555. MetaNetX MNXR68190.
- (R)-3-Hydroxyhexanoyl-[acyl-carrier protein] => H2O + trans-Hex-2-enoyl-[acyl-carrier protein] in the cytosol. 3-hydroxyacyl-[acyl-carrier-protein] dehydratase (n-C6:0) (EC 4.2.1.59), no gene assigned. MetaNetX MNXR68177.
- H+ + NADH + trans-Hex-2-enoyl-[acyl-carrier protein] => Hexanoyl-ACP (n-C6:0ACP) + NAD+ in the cytosol. enoyl-[acyl-carrier-protein] reductase (NADH) (n-C6:0) (EC 1.3.1.9), no gene assigned. MetaNetX MNXR68780.
- H+ + Hexanoyl-ACP (n-C6:0ACP) + Malonyl-[acyl-carrier protein] => 3-Oxooctanoyl-[acyl-carrier protein] + acyl carrier protein + CO2 in the cytosol. 3-oxoacyl-[acyl-carrier-protein] synthase (n-C8:0) (EC 2.3.1.41), encoded by (AMCSP01_RS14155 or AMCSP01_RS05560) and AMCSP01_RS05535. MetaNetX MNXR81386.
- 3-Oxooctanoyl-[acyl-carrier protein] + H+ + NADPH <=> (R)-3-Hydroxyoctanoyl-[acyl-carrier protein] + NADP+ in the cytosol. 3-oxoacyl-[acyl-carrier-protein] reductase (n-C8:0) (EC 1.1.1.100), encoded by AMCSP01_RS05555. MetaNetX MNXR68191.
- (R)-3-Hydroxyoctanoyl-[acyl-carrier protein] => H2O + trans-Oct-2-enoyl-[acyl-carrier protein] in the cytosol. 3-hydroxyacyl-[acyl-carrier-protein] dehydratase (n-C8:0) (EC 4.2.1.59), no gene assigned. MetaNetX MNXR68178.
- H+ + NADH + trans-Oct-2-enoyl-[acyl-carrier protein] => NAD+ + Octanoyl-ACP (n-C8:0ACP) in the cytosol. enoyl-[acyl-carrier-protein] reductase (NADH) (n-C8:0) (EC 1.3.1.9), no gene assigned. MetaNetX MNXR68782.
- H+ + Malonyl-[acyl-carrier protein] + Octanoyl-ACP (n-C8:0ACP) => 3-Oxodecanoyl-[acyl-carrier protein] + acyl carrier protein + CO2 in the cytosol. 3-oxoacyl-[acyl-carrier-protein] synthase (n-C10:0) (EC 2.3.1.41), encoded by AMCSP01_RS05535 and (AMCSP01_RS05560 or AMCSP01_RS14155). MetaNetX MNXR81380.
- 3-Oxodecanoyl-[acyl-carrier protein] + H+ + NADPH <=> (R)-3-Hydroxydecanoyl-[acyl-carrier protein] + NADP+ in the cytosol. 3-oxoacyl-[acyl-carrier-protein] reductase (n-C10:0) (EC 1.1.1.100), encoded by AMCSP01_RS05555. MetaNetX MNXR68183.
- (R)-3-Hydroxydecanoyl-[acyl-carrier protein] => H2O + trans-Dec-2-enoyl-[acyl-carrier protein] in the cytosol. 3-hydroxyacyl-[acyl-carrier-protein] dehydratase (n-C10:0) (EC 4.2.1.59), no gene assigned. MetaNetX MNXR68167.
- H+ + NADH + trans-Dec-2-enoyl-[acyl-carrier protein] => Decanoyl-ACP (n-C10:0ACP) + NAD+ in the cytosol. enoyl-[acyl-carrier-protein] reductase (NADH) (n-C10:0) (EC 1.3.1.9), no gene assigned. MetaNetX MNXR68768.
- Decanoyl-ACP (n-C10:0ACP) + H+ + Malonyl-[acyl-carrier protein] => 3-Oxododecanoyl-[acyl-carrier protein] + acyl carrier protein + CO2 in the cytosol. 3-oxoacyl-[acyl-carrier-protein] synthase (n-C12:0) (EC 2.3.1.41), encoded by (AMCSP01_RS14155 or AMCSP01_RS05560) and AMCSP01_RS05535. MetaNetX MNXR81381.
- 3-Oxododecanoyl-[acyl-carrier protein] + H+ + NADPH <=> (R)-3-Hydroxydodecanoyl-[acyl-carrier protein] + NADP+ in the cytosol. 3-oxoacyl-[acyl-carrier-protein] reductase (n-C12:0) (EC 1.1.1.100), encoded by AMCSP01_RS05555. MetaNetX MNXR68184.
- (R)-3-Hydroxydodecanoyl-[acyl-carrier protein] => H2O + trans-Dodec-2-enoyl-[acyl-carrier protein] in the cytosol. 3-hydroxyacyl-[acyl-carrier-protein] dehydratase (n-C12:0) (EC 4.2.1.59), no gene assigned. MetaNetX MNXR68168.
- H+ + NADH + trans-Dodec-2-enoyl-[acyl-carrier protein] => Dodecanoyl-ACP (n-C12:0ACP) + NAD+ in the cytosol. enoyl-[acyl-carrier-protein] reductase (NADH) (n-C12:0) (EC 1.3.1.9), no gene assigned. MetaNetX MNXR68770.
- Dodecanoyl-ACP (n-C12:0ACP) + H+ + Malonyl-[acyl-carrier protein] => 3-Oxotetradecanoyl-[acyl-carrier protein] + acyl carrier protein + CO2 in the cytosol. 3-oxoacyl-[acyl-carrier-protein] synthase (n-C14:0) (EC 2.3.1.41), encoded by (AMCSP01_RS05560 or AMCSP01_RS14155) and AMCSP01_RS05535. MetaNetX MNXR81382.
- 3-Oxotetradecanoyl-[acyl-carrier protein] + H+ + NADPH <=> (R)-3-Hydroxytetradecanoyl-[acyl-carrier protein] + NADP+ in the cytosol. 3-oxoacyl-[acyl-carrier-protein] reductase (n-C14:0) (EC 1.1.1.100), encoded by AMCSP01_RS05555. MetaNetX MNXR68185.
- (R)-3-Hydroxytetradecanoyl-[acyl-carrier protein] => H2O + trans-Tetradec-2-enoyl-[acyl-carrier protein] in the cytosol. 3-hydroxyacyl-[acyl-carrier-protein] dehydratase (n-C14:0) (EC 4.2.1.59), no gene assigned. MetaNetX MNXR68170.
- H+ + NADH + trans-Tetradec-2-enoyl-[acyl-carrier protein] => Myristoyl-ACP (n-C14:0ACP) + NAD+ in the cytosol. enoyl-[acyl-carrier-protein] reductase (NADH) (n-C14:0) (EC 1.3.1.9), no gene assigned. MetaNetX MNXR68773.
- H+ + Malonyl-[acyl-carrier protein] + Myristoyl-ACP (n-C14:0ACP) => 3-Oxohexadecanoyl-[acyl-carrier protein] + acyl carrier protein + CO2 in the cytosol. 3-oxoacyl-[acyl-carrier-protein] synthase (n-C16:0) (EC 2.3.1.41), encoded by AMCSP01_RS05535 and (AMCSP01_RS05560 or AMCSP01_RS14155). MetaNetX MNXR81383.
- 3-Oxohexadecanoyl-[acyl-carrier protein] + H+ + NADPH <=> R-3-hydroxypalmitoyl-[acyl-carrier protein] + NADP+ in the cytosol. 3-oxoacyl-[acyl-carrier-protein] reductase (n-C16:0) (EC 1.1.1.100), encoded by AMCSP01_RS05555. MetaNetX MNXR68186.
- R-3-hydroxypalmitoyl-[acyl-carrier protein] => H2O + trans-Hexadec-2-enoyl-[acyl-carrier protein] in the cytosol. 3-hydroxyacyl-[acyl-carrier-protein] dehydratase (n-C16:0) (EC 4.2.1.59), no gene assigned. MetaNetX MNXR68172.
- H+ + NADH + trans-Hexadec-2-enoyl-[acyl-carrier protein] => NAD+ + Palmitoyl-ACP (n-C16:0ACP) in the cytosol. enoyl-[acyl-carrier-protein] reductase (NADH) (n-C16:0) (EC 1.3.1.9), no gene assigned. MetaNetX MNXR74372.
- H+ + Malonyl-[acyl-carrier protein] + Palmitoyl-ACP (n-C16:0ACP) => 3-Oxooctadecanoyl-[acyl-carrier protein] + acyl carrier protein + CO2 in the cytosol. 3-oxoacyl-[acyl-carrier-protein] synthase (n-C18:0) (EC 2.3.1.41), encoded by AMCSP01_RS05535 and (AMCSP01_RS05560 or AMCSP01_RS14155). MetaNetX MNXR79893.
- 3-Oxooctadecanoyl-[acyl-carrier protein] + H+ + NADPH <=> (R)-3-Hydroxyoctadecanoyl-[acyl-carrier protein] + NADP+ in the cytosol. 3-oxoacyl-[acyl-carrier-protein] reductase (n-C18:0) (EC 1.1.1.100), encoded by AMCSP01_RS05555. MetaNetX MNXR27735.
- (R)-3-Hydroxyoctadecanoyl-[acyl-carrier protein] => H2O + trans-octadec-2-enoyl-[acyl-carrier protein] in the cytosol. 3-hydroxyacyl-[acyl-carrier-protein] dehydratase (n-C18:0) (EC 4.2.1.59), no gene assigned. MetaNetX MNXR27736.
- H+ + NADH + trans-octadec-2-enoyl-[acyl-carrier protein] => NAD+ + Octadecanoyl-ACP (n-C18:0ACP) in the cytosol. enoyl-[acyl-carrier-protein] reductase (NADH) (n-C18:0) (EC 1.3.1.9), no gene assigned. MetaNetX MNXR27738.